Thiamine metabolism in Fusobacterium necrophorum subsp. funduliforme
Subsystem of 143387.63 (emmamglass/Bacterial_Pathogens_GENRE_Database), a genome-scale metabolic model of Fusobacterium necrophorum subsp. funduliforme. It holds 8 reactions and 8 genes.
The model file names no subsystems; reactions are grouped by the subsystem or pathway that their identifiers have in BiGG, VMH, KEGG or MetaCyc, so a group may be only a fragment of its pathway.
Identifiers like fnf:BSQ88_02545 are KEGG genes, often of other species, which seem to stand in for this genome's matching genes.

- Toxopyrimidine + ATP <-> ADP + H+ + 4-Amino-5-phosphomethyl-2-methylpyrimidine in the cytosol. Hydroxymethylpyrimidine Kinase (Phosphorylating) (EC 2.7.1.49), encoded by fnf:BSQ88_02545.
- 4-Amino-5-phosphomethyl-2-methylpyrimidine + ATP <-> 4-Amino-2-methyl-5-diphosphomethylpyrimidine + ADP in the cytosol. Hydroxymethylpyrimidine Phosphokinase (EC 2.7.4.7), encoded by fnf:BSQ88_02545.
- 4-Methyl-5--2-phosphoethyl-thiazole + H+ + 4-Amino-2-methyl-5-diphosphomethylpyrimidine <-> Thiamine phosphate + PPi in the cytosol. Tmp-Ppase (EC 2.5.1.3), encoded by fnf:BSQ88_02550.
- H2O + Thiamine phosphate -> Thiamin + Phosphate + H+ in the cytosol. Rxnqt-4191.D (EC 3.1.3.-, 3.1.3.100, 3.1.3.2), encoded by psuu:Psuf_007680 or fnf:BSQ88_07570.
- ATP + Thiamin <-> AMP + TPP + H+ in the cytosol. Thiamine Pyrophosphokinase (EC 2.7.6.2), encoded by fnf:BSQ88_02920.
- H2O + TPP <-> Phosphate + H+ + Thiamine phosphate in the cytosol. Thiamin Diphosphate Phosphohydrolase (EC 3.6.1.15), encoded by psuu:Psuf_007680 or fnf:BSQ88_07570.
- Toxopyrimidine -> AIR in the cytosol. rxn02485, encoded by fnf:BSQ88_01650.
- Pyruvate + H+ + Glyceraldehyde3-phosphate -> CO2 + 1-deoxy-D-xylulose5-phosphate in the cytosol. 1-Deoxy-D-Xylulose-5-Phosphate Synthase (EC 2.2.1.7), encoded by fnf:BSQ88_08730 or fnf:BSQ88_05275.